One subsystem of AGORA2 Bacillus cereus BAG4O 1, a genome-scale metabolic model of Bacillus cereus BAG4O 1, version 2.01: 4 reactions and 11 genes.

1. Retinol Dehydrogenase (All-Trans), EC 1.1.1.1, 1.1.1.105
   Nicotinamide adenine dinucleotide + All-trans-Retinol <=> proton + Nicotinamide adenine dinucleotide - reduced + All-trans-Retinal  (cytosol)
   Genes: IE7_RS10135 or WP_001158663.1 or IE7_RS21380 or IE7_RS12620 or WP_000645266.1 or WP_000644547.1 or IE7_RS28035 or WP_000901737.1
   Rhea 21287; KEGG R02124; MetaNetX MNXR103439

2. Retinol Isomerase (11-Cis), EC 5.2.1.7
   All-trans-Retinol <=> 11-cis-retinol  (cytosol)
   Genes: WP_001231038.1
   MetaNetX MNXR104002

3. Long-Chain-Alcohol O-Fatty-Acyltransferase, EC 2.3.1.75, 2.3.1.76, 2.3.1.135
   Palmitoyl-CoA (n-C16:0CoA) + 11-cis-retinol <=> 11-Cis-Retinyl-Palmitate + Coenzyme A  (cytosol)
   Genes: WP_000067225.1 or IE7_RS26345
   KEGG R08381

4. Acyl-CoA:retinol O-acyltransferase
   Acyl coenzyme A + All-trans-Retinol <=> Retinyl Ester + Coenzyme A + proton  (cytosol)
   Genes: IE7_RS26345 or WP_000067225.1

Subsystem: Vitamin A metabolism